One subsystem of AGORA2 Clostridioides difficile M120, a genome-scale metabolic model of Clostridioides difficile M120, version 2.01: 58 reactions and 47 genes.

- 2,3-cyclic UMP(1-) + H2O -> 3-UMP(2-) + H+ in the cytosol. 2,3-Cyclic UMP 3-nucleotidohydrolase (EC 3.1.4.16), encoded by CDIFFM120_RS04415.
- 2,3-Cyclic CMP + H2O -> 3-cmp + H+ in the cytosol. 2,3-Cyclic CMP 3-nucleotidohydrolase (EC 3.1.4.16), encoded by CDIFFM120_RS04415.
- 2,3-Cyclic AMP + H2O -> 3-AMP(2-) + H+ in the cytosol. 2,3-Cyclic AMP 3-nucleotidohydrolase (EC 3.1.4.16), encoded by CDIFFM120_RS04415.
- 2,3-Cyclic GMP + H2O -> 3-GMP + H+ in the cytosol. 2,3-Cyclic GMP 3-nucleotidohydrolase (EC 3.1.4.16), encoded by CDIFFM120_RS04415.
- AMP + ATP <-> 2 ADP in the cytosol. Adenylate Kinase (EC 2.7.4.3), encoded by 699035.5.102_17.peg.
- AMP + dTTP <-> ADP + dTDP in the cytosol. adenylate kinase (dTTP), encoded by 699035.5.102_17.peg.
- AMP + triphosphate(5-) <-> ADP + Diphosphate in the cytosol. adenylate kinase (Inorganic triphosphate) (EC 2.7.4.3), encoded by WP_009904768.1 or CDIFFM120_RS00930.
- AMP + GTP <-> ADP + GDP in the cytosol. Adentylate Kinase (GTP) (EC 2.7.4.10, 2.7.4.4), encoded by 699035.5.102_17.peg.
- ADPribose + H2O -> AMP + 2 H+ + alpha-D-Ribose 5-phosphate in the cytosol. ADPribose Diphosphatase (EC 3.6.1.13), encoded by CDIFFM120_RS03210 or CDIFFM120_RS09725 or CDIFFM120_RS06695.
- AMP + H2O + H+ -> IMP + Ammonium in the cytosol. Adenosine Monophosphate Deaminase (EC 3.5.4.17, 3.5.4.6), encoded by WP_003422768.1.
- L-aspartate + GTP + IMP -> N6-(1,2-Dicarboxyethyl)-AMP + GDP + 2 H+ + phosphate in the cytosol. Adenylosuccinate Synthase (EC 6.3.4.4), encoded by 699035.5.3675.peg.
- H2O + IMP + NAD+ -> H+ + NADH + Xanthosine 5-phosphate in the cytosol. IMP Dehydrogenase (EC 1.1.1.205), encoded by 699035.5.209_19.peg.
- ATP + L-glutamine + H2O + Xanthosine 5-phosphate -> AMP + L-glutamate + GMP + 2 H+ + Diphosphate in the cytosol. GMP Synthase (EC 6.3.5.2), encoded by 699035.5.2391_17.peg.
- ATP + GMP <-> ADP + GDP in the cytosol. Guanylate Kinase (GMP:ATP) (EC 2.7.4.8), encoded by (CDIFFM120_RS13965 or WP_003416245.1) or (CDIFFM120_RS13965 or WP_003416245.1).
- dATP + GMP <-> dADP + GDP in the cytosol. guanylate kinase (GMPdATP) (EC 2.7.4.8), encoded by CDIFFM120_RS13965 or WP_003416245.1.
- AMP + dATP <-> ADP + dADP in the cytosol. adenylate kinase (dATP), encoded by 699035.5.102_17.peg.
- ATP + dAMP(2-) <-> ADP + dADP in the cytosol. ATP:AMP Phosphotransferase Ec:2.7.4.11, encoded by WP_009904768.1 or CDIFFM120_RS00930.
- GMP + H2O -> Guanosine + phosphate in the cytosol. 5-Nucleotidase (GMP) (EC 3.1.3.5), encoded by CDIFFM120_RS13715.
- Guanosine + H2O + H+ <-> Ammonium + xanthosine in the cytosol. Guanosine Aminohydrolase (EC 3.5.4.15), encoded by CDIFFM120_RS08585.
- phosphate + xanthosine <-> alpha-D-Ribose 1-phosphate + Xanthine in the cytosol. Purine-Nucleoside Phosphorylase (Xanthosine) (EC 2.4.2.-, 2.4.2.1), encoded by (CDIFFM120_RS06810 or CDIFFM120_RS06715) or (WP_003419231.1_B or WP_003419231.1_A).
- Adenosine + phosphate <-> Adenine + alpha-D-Ribose 1-phosphate in the cytosol. Purine-Nucleoside Phosphorylase (Adenosine) (EC 2.4.2.1), encoded by (CDIFFM120_RS06715 or CDIFFM120_RS06810) or (WP_003419231.1_A or WP_003419231.1_B).
- Adenine + H2O + H+ -> Hypoxanthine + Ammonium in the cytosol. adenine deaminase (EC 3.5.4.2), encoded by CDIFFM120_RS10005 or WP_003423878.1.
- H2O + Hypoxanthine + NAD+ -> H+ + NADH + Xanthine in the cytosol. hypoxanthine dehydrogenase (EC 1.17.1.4), encoded by (CDIFFM120_RS16755 or CDIFFM120_RS11365) or (CDIFFM120_RS11295 or CDIFFM120_RS11330) or (CDIFFM120_RS11370 or CDIFFM120_RS16755 or CDIFFM120_RS11335).
- H2O + Xanthosine 5-phosphate -> phosphate + xanthosine in the cytosol. 5-Nucleotidase (XMP) (EC 3.1.3.5), encoded by CDIFFM120_RS13715.
- H2O + adenosine 3,5-bismonophosphate(4-) -> AMP + phosphate in the cytosol. 3, 5-Bisphosphate Nucleotidase (EC 3.1.3.7, 3.1.3.97), no gene assigned.
- ATP + Ammonium + UTP -> ADP + CTP + 2 H+ + phosphate in the cytosol. CTP Synthase (NH3) (EC 6.3.4.2), encoded by CDIFFM120_RS09830 or WP_003423779.1.
- AMP + CTP <-> ADP + CDP in the cytosol. adenylate kinase (CTP), encoded by 699035.5.102_17.peg.
- ATP + CMP <-> ADP + CDP in the cytosol. Cytidylate Kinase (CMP) (EC 2.7.4.14, 2.7.4.25), encoded by CDIFFM120_RS09985.
- CDP + Reduced thioredoxin -> dCDP + H2O + Oxidized thioredoxin in the cytosol. Ribonucleoside-Diphosphate Reductase (CDP) (EC 1.17.4.1), encoded by CDIFFM120_RS15790 and unknown gene and CDIFFM120_RS15795.
- AMP + dCTP <-> ADP + dCDP in the cytosol. adenylate kinase (dCTP), encoded by 699035.5.102_17.peg.
- ATP + dCMP <-> ADP + dCDP in the cytosol. Cytidylate Kinase (dCMP) (EC 2.7.4.13, 2.7.4.14, 2.7.4.25), encoded by CDIFFM120_RS09985.
- CTP + Reduced thioredoxin -> dCTP + H2O + Oxidized thioredoxin in the cytosol. ribonucleoside-triphosphate reductase (CTP) (EC 1.17.4.2), encoded by CDIFFM120_RS01150.
- ATP + Cytidine -> ADP + CMP + H+ in the cytosol. ATPcytidine 5-Phosphotransferase (EC 2.7.1.213, 2.7.1.48), encoded by CDIFFM120_RS03765.
- Cytidine + GTP -> CMP + GDP + H+ in the cytosol. cytidine kinase (GTP) (EC 2.7.1.213, 2.7.1.48), encoded by CDIFFM120_RS03765.
- Cytidine + ITP(3-) -> CMP + H+ + IDP(3-) in the cytosol. ITPcytidine 5-phosphotransferase (EC 2.7.4.14), encoded by CDIFFM120_RS09985.
- Cytidine + UTP -> CMP + H+ + UDP in the cytosol. UTPcytidine 5-phosphotransferase (EC 2.7.1.48), encoded by CDIFFM120_RS03765.
- ATP + dGMP <-> ADP + dGDP in the cytosol. Deoxyguanylate Kinase (dGMP:ATP) (EC 2.7.4.12, 2.7.4.13, 2.7.4.8), encoded by (WP_003416245.1 or CDIFFM120_RS13965) or (WP_003416245.1 or CDIFFM120_RS13965).
- AMP + dGTP <-> ADP + dGDP in the cytosol. adenylate kinase (dGTP), encoded by 699035.5.102_17.peg.
- Deoxyuridine + phosphate <-> 2-Deoxy-D-ribose 1-phosphate + uracil in the cytosol. Deoxyuridine Phosphorylase (EC 2.4.2.1, 2.4.2.2, 2.4.2.3, 2.4.2.4), encoded by (CDIFFM120_RS06810 or CDIFFM120_RS06715) or (WP_003419232.1_B or CDIFFM120_RS06815 or WP_003419232.1_A or CDIFFM120_RS06720) or (WP_003419231.1_B or WP_003419231.1_A).
- ATP + Nucleoside phosphate <-> ADP + Nucleoside diphosphate in the cytosol. ATP:nucleoside-phosphate phosphotransferase, encoded by WP_003416245.1 or CDIFFM120_RS13965.
- dAMP(2-) + H2O -> 2-deoxyadenosine + phosphate in the cytosol. 5-Nucleotidase (dAMP) (EC 3.1.3.5, 3.1.3.89), encoded by CDIFFM120_RS13715.
- 2-deoxyadenosine + H2O + H+ -> Deoxyinosine + Ammonium in the cytosol. Deoxyadenosine Deaminase (EC 3.5.4.4), encoded by WP_003423667.1 or CDIFFM120_RS09600.
- AMP + H2O -> Adenosine + phosphate in the cytosol. 5-Nucleotidase (AMP) (EC 3.1.3.5), encoded by CDIFFM120_RS13715.
- Adenosine + ATP -> ADP + AMP + H+ in the cytosol. Adenosine Kinase (EC 2.7.1.20, 2.7.1.74), encoded by CDIFFM120_RS06235 or WP_003419019.1.
- dGMP + H2O -> Deoxyguanosine + phosphate in the cytosol. 5-Nucleotidase (dGMP) (EC 3.1.3.5, 3.1.3.89), encoded by CDIFFM120_RS13715.
- ADP + Reduced thioredoxin -> dADP + H2O + Oxidized thioredoxin in the cytosol. Ribonucleoside-Diphosphate Reductase (ADP) (EC 1.17.4.1), encoded by unknown gene and CDIFFM120_RS15790 and CDIFFM120_RS15795.
- GDP + Reduced thioredoxin -> dGDP + H2O + Oxidized thioredoxin in the cytosol. Ribonucleoside-Diphosphate Reductase (GDP) (EC 1.17.4.1), encoded by CDIFFM120_RS15790 and unknown gene and CDIFFM120_RS15795.
- Reduced thioredoxin + UDP -> dUDP + H2O + Oxidized thioredoxin in the cytosol. Ribonucleoside-Diphosphate Reductase (UDP) (EC 1.17.4.1), encoded by CDIFFM120_RS15790 and unknown gene and CDIFFM120_RS15795.
- AMP + dUTP <-> ADP + dUDP in the cytosol. adenylate kinase (dUTP), encoded by 699035.5.102_17.peg.
- ATP + dUMP <-> ADP + dUDP in the cytosol. ATP:dUMP Phosphotransferase (EC 3.2.1.18), encoded by CDIFFM120_RS13965 or WP_003416245.1.
- ATP + Reduced thioredoxin -> dATP + H2O + Oxidized thioredoxin in the cytosol. ribonucleoside-triphosphate reductase (ATP) (EC 1.17.4.2), encoded by CDIFFM120_RS01150.
- GTP + Reduced thioredoxin -> dGTP + H2O + Oxidized thioredoxin in the cytosol. ribonucleoside-triphosphate reductase (GTP) (EC 1.17.4.2), encoded by CDIFFM120_RS01150.
- Reduced thioredoxin + UTP -> dUTP + H2O + Oxidized thioredoxin in the cytosol. ribonucleoside-triphosphate reductase (UTP) (EC 1.17.4.2), encoded by CDIFFM120_RS01150.
- ATP + H+ + sulfate -> 5-adenylyl sulfate(2-) + Diphosphate in the cytosol. Sulfate Adenylyltransferase (EC 2.7.7.4), encoded by 699035.5.1715_4.peg or 699035.5.1716_11.peg.
- dUMP + FADH2 + 5,10-Methylenetetrahydrofolate -> dTMP + FAD + 5,6,7,8-Tetrahydrofolate in the cytosol. thymidylate synthase  (Flavin-dependent, NAD) (EC 2.1.1.148), encoded by thyX [WP_003421197.1].
- ATP + dTMP -> ADP + dTDP in the cytosol. DTMP Kinase (EC 2.7.4.12, 2.7.4.13, 2.7.4.9), encoded by WP_009906538.1 or CDIFFM120_RS18500.
- ATP + UMP <-> ADP + UDP in the cytosol. UMP Kinase (EC 2.7.4.14, 2.7.4.22, 2.7.4.4), encoded by (CDIFFM120_RS00930 or WP_009904768.1) or (WP_003416245.1 or CDIFFM120_RS13965).
- AMP + UTP <-> ADP + UDP in the cytosol. Uridine triphosphate:AMP phosphotransferase (EC 2.7.4.10), encoded by 699035.5.102_17.peg.

Subsystem: Nucleotide interconversion